# ABC transporters - Corynebacterium ulcerans 0102
KEGG pathway cue02010
Organism: Corynebacterium ulcerans 0102 (Prokaryotes > Bacteria > Actinomycetota > Corynebacterium)
Genes are placed on KEGG's reference pathway by orthology. The organism may not use every step.
Class: Environmental Information Processing > Membrane transport

The ATP-binding cassette (ABC) transporters form one of the largest known protein families, and are widespread in bacteria, archaea, and eukaryotes. They couple ATP hydrolysis to active transport of a wide variety of substrates such as ions, sugars, lipids, sterols, peptides, proteins, and drugs. The structure of a prokaryotic ABC transporter usually consists of three components; typically two integral membrane proteins each having six transmembrane segments, two peripheral proteins that bind and hydrolyze ATP, and a periplasmic (or lipoprotein) substrate-binding protein. Many of the genes for the three components form operons as in fact observed in many bacterial and archaeal genomes. On the other hand, in a typical eukaryotic ABC transporter, the membrane spanning protein and the ATP-binding protein are fused, forming a multi-domain protein with the membrane-spanning domain (MSD) and the nucleotide-binding domain (NBD).

## Interactions and regulation (reference wiring, genes placed by orthology)
  Orthophosphate is linked to the complex of pstB + pstA + pstC + pstS (relation type not given).
  Lipopolysaccharide is linked to the complex of CULC0102_0160 [wzt] + CULC0102_0161 [wzm] (relation type not given).
  Hemine is linked to the complex of CULC0102_2286 [hrtA] + CULC0102_2287 [hrtB] (relation type not given).
  Fe3+ is linked to the complex of CULC0102_0274 [afuC] + CULC0102_0275 [afuB] + CULC0102_0276 [afuA] (relation type not given).
  L-Glutamate is linked to the complex of gluA + gluD + gluC + gluB (relation type not given).
  Maltose/Maltodextrin is linked to CULC0102_0477 [msmX] (relation type not given).
  Betaine/Choline/L-Proline is linked to the complex of CULC0102_0079 [opuA] + CULC0102_0077 [opuBD]/CULC0102_0078 [opuBD] + CULC0102_0143 [opuC] (relation type not given).
  Galactose oligosaccharide/Cyclomaltodextrin/Maltodextrin is linked to the complex of CULC0102_0477 [msmX] + malG + malF + malE (relation type not given).
  Melibiose/Raffinose/Isomaltotriose is linked to CULC0102_0477 [msmX] (relation type not given).
  Mannitol/D-Sorbitol is linked to CULC0102_0477 [msmX] (relation type not given).
  D-Methionine is linked to the complex of CULC0102_0592 [metN] + CULC0102_0591 [metI] + CULC0102_0593 [metQ]/CULC0102_0594 [metQ] (relation type not given).
  Sucrose/Maltose/alpha,alpha-Trehalose is linked to CULC0102_0477 [msmX] (relation type not given).
  Oligopeptide is linked to the complex of CULC0102_0916 [oppF] + CULC0102_0915 [oppC] + CULC0102_0914 [oppB] + CULC0102_0913 [oppA] (relation type not given).
  alpha,alpha-Trehalose/Maltose is linked to the complex of CULC0102_0658 [thuG] + CULC0102_0659 [thuF] + CULC0102_0660 [thuE] (relation type not given).
  Glutathione is linked to the complex of CULC0102_0452 [gsiA] + CULC0102_0453 [gsiD] + CULC0102_0454 [gsiC] + CULC0102_0451 [gsiB] (relation type not given).
  Cellobiose is linked to CULC0102_0477 [msmX] (relation type not given).
  alpha-1,5-L-Arabinobiose/alpha-1,5-L-Arabinotriose/alpha-1,5-L-Arabinotetraose is linked to CULC0102_0477 [msmX] (relation type not given).
  Chitobiose is linked to CULC0102_0477 [msmX] (relation type not given).
  Coelichelin/Fe-enterobactin is linked to the complex of CULC0102_0042 [fagD]/CULC0102_1683 [fagD] + CULC0102_0041 [fepD] + CULC0102_0039 [fepC] + CULC0102_0040 [fepG] (relation type not given).
  D-Glucose/D-Mannose is linked to CULC0102_0477 [msmX] (relation type not given).
  Zinc cation/Manganese/Fe2+ is linked to the complex of CULC0102_0155 [troB] + CULC0102_0157 [troD] + CULC0102_0156 [troC] + CULC0102_0154 [troA]/CULC0102_0158 [troA] (relation type not given).
  Biotin is linked to the complex of bioN + bioM + bioY (relation type not given).
  Biotin is linked to the complex of CULC0102_0910 [ecfT]/CULC0102_2159 [ecfT] + bioY (relation type not given).

## Genes
  CULC0102_0274: hypothetical protein [K02010; EC 7.2.2.7]
  CULC0102_0275: putative membrane protein [K02011]
  CULC0102_0276: putative secreted protein [K02012]
  pstB (CULC0102_1927): phosphate transporter ATP-binding protein [K02036; EC 7.3.2.1]
  pstC (CULC0102_1929): phosphate ABC transporter, permease protein PstC [K02037]
  pstA (CULC0102_1928): phosphate ABC transport system, permease protein [K02038]
  pstS (CULC0102_1930): phosphate upatke system phosphate-binding protein [K02040]
  CULC0102_0592: hypothetical protein [K02071]
  CULC0102_0591: putative membrane protein [K02072]
  CULC0102_0593: putative secreted protein [K02073]
  CULC0102_0594: putative secreted protein [K02073]
  bioY (CULC0102_1479): bioY family protein [K03523]
  CULC0102_0143: putative secreted protein [K05845]
  CULC0102_0077: putative membrane protein [K05846]
  CULC0102_0078: putative membrane protein [K05846]
  CULC0102_0079: hypothetical protein [K05847; EC 7.6.2.9]
  CULC0102_0161: putative membrane protein [K09690]
  CULC0102_0160: hypothetical protein [K09691; EC 7.5.2.14]
  ftsX (CULC0102_0733): cell division protein FtsX [K09811]
  ftsE (CULC0102_0732): cell division ATP-binding protein [K09812]
  CULC0102_2287: putative membrane protein [K09813]
  CULC0102_2286: hypothetical protein [K09814; EC 7.6.2.-]
  gluB (CULC0102_0802): glutamate ABC transporter substrate-binding protein [K10005]
  gluC (CULC0102_0803): glutamate ABC transporter permease [K10006]
  gluD (CULC0102_0804): glutamate ABC transporter permease [K10007]
  gluA (CULC0102_0801): glutamate ABC transporter ATP-binding protein [K10008; EC 7.4.2.1]
  CULC0102_0477: hypothetical protein [K10112; EC 7.5.2.-]
  CULC0102_0660: putative secreted protein [K10236]
  CULC0102_0659: putative membrane protein [K10237]
  CULC0102_0658: putative membrane protein [K10238]
  CULC0102_0916: hypothetical protein [K10823, K15583]
  CULC0102_0154: putative secreted protein [K11707]
  CULC0102_0158: putative secreted protein [K11707]
  CULC0102_0156: putative membrane protein [K11708]
  CULC0102_0157: putative membrane protein [K11709]
  CULC0102_0155: hypothetical protein [K11710; EC 7.2.2.5]
  CULC0102_0451: putative secreted protein [K13889]
  CULC0102_0454: putative membrane protein [K13890]
  CULC0102_0453: putative membrane protein [K13891]
  CULC0102_0452: hypothetical protein [K13892]
  CULC0102_2157: putative ABC transport system [K14698; EC 7.-.-.-]
  CULC0102_2156: putative ABC transport system [K14699; EC 7.-.-.-]
  CULC0102_0913: putative secreted protein [K15580]
  CULC0102_0914: putative membrane protein [K15581]
  CULC0102_0915: putative membrane protein [K15582]
  malE (CULC0102_0471): maltotriose-binding protein [K15770]
  malF (CULC0102_0472): maltose transport system permease [K15771]
  malG (CULC0102_0473): maltose transport system permease [K15772]
  cydC (CULC0102_1922): ABC transporter ATPase/permease [K16012]
  cydD (CULC0102_1921): ABC transporter ATPase/permease [K16013]
  bioN (CULC0102_1481): biotin ABC transporter permease [K16783]
  bioM (CULC0102_1480): biotin ABC transporter ATP-binding protein [K16784; EC 7.6.2.-]
  CULC0102_0910: putative membrane protein [K16785]
  CULC0102_2159: putative ABC transport system, permease protein [K16785]
  CULC0102_1244: ABC transporter, ATP-binding protein [K18230]
  CULC0102_0065: hypothetical protein [K20490]
  CULC0102_0064: putative membrane protein [K20491]
  CULC0102_0041: integral membrane protein [K23186]
  CULC0102_0040: integral membrane protein [K23187]
  CULC0102_0039: ATP-binding component of ABC transporter [K23188; EC 7.2.2.17, 7.2.2.-]
  CULC0102_0042: iron-siderophore bindingprotein [K25286]
  CULC0102_1683: putative iron ABC transport system, solute-binding protein [K25286]
